One subsystem of simpleRev_recon3 (sysbiolux/ISB705MetabolicNetworkModeling), a genome-scale metabolic model of Homo sapiens: 961 reactions and 90 genes (part 3 of 7).

284. Carnitine O-Palmitoyltransferase, EC 2.3.1.21
   2 H+ + L-Carnitine + 9E-Tetradecenoyl Coenzyme A ⇌ CoA + Tetradecenoylcarnitine(5)  (cytosol)
   Genes: CPT1A or CPT1C or CPT1B

285. Production of Tetradecenoylcarnitine
   L-Carnitine + Tetradecenoyl Coenzyme A → CoA + Tetradecenoyl Carnitine  (cytosol)
   Genes: CPT1A or CPT1B or CPT1C
   Evidence: PMID 19327992, 18670371, 15466478, 11433098

286. Transport of Tetradecenoyl Carnitine into Extra Cellular Space
   Tetradecenoyl Carnitine [cytosol] → Tetradecenoyl Carnitine [extracellular space]
   Note: elevated in VLCAD

287. Production of 3-Hydroxytetradecenoyl Carnitine
   L-Carnitine + 3-Hydroxy Tetradecenoyl-7 Coenzyme A → CoA + 3-Hydroxy Tetradecenoyl-7-Carnitine  (cytosol)
   Genes: CPT1A or CPT1B or CPT1C
   Evidence: PMID 21281499

288. Excretion of 3-Hydroxy Tetradecenoyl-7-Carnitine
   3-Hydroxy Tetradecenoyl-7-Carnitine [cytosol] → 3-Hydroxy Tetradecenoyl-7-Carnitine [extracellular space]
   Evidence: PMID 21281499

289. Production of Tetradecadienoylcarnitine
   L-Carnitine + Tetradecadienoyl Coenzyme A → CoA + Tetradecadienoyl Carnitine  (cytosol)
   Genes: CPT1A or CPT1B or CPT1C
   Evidence: PMID 11433098

290. Transport of Tetradecadienoyl Carnitine into Extra Cellular Space
   Tetradecadienoyl Carnitine [cytosol] → Tetradecadienoyl Carnitine [extracellular space]
   Note: elevated in VLCAD

291. Production of 3-Hydroxytetradecanoylcarnitine
   L-Carnitine + (S)-3-Hydroxytetradecanoyl Coenzyme A → CoA + 3-Hydroxy-Tetradecanoyl Carnitine  (cytosol)
   Genes: CPT1A or CPT1B or CPT1C
   Note: molecular genetics and metabolism,Volume 85, Issue 2, June 2005, Pages 108-114

292. Transport of 3-Hydroxy-Tetradecanoyl Carnitine into Extra Cellular Space
   3-Hydroxy-Tetradecanoyl Carnitine [cytosol] → 3-Hydroxy-Tetradecanoyl Carnitine [extracellular space]
   Evidence: PMID 20583174
   Note: abnormal increased pattern in LCHAD.

293. Production of 3-Hydroxyhexadecenoylcarnitine
   L-Carnitine + 3-Hydroxyhexadecenoyl Coenzyme A → CoA + 3-Hydroxyhexadecenoylcarnitine  (cytosol)
   Genes: CPT1A or CPT1B or CPT1C

294. Transport of 3-Hydroxyhexadecenoyl Carnitine into Extra Cellular Space
   3-Hydroxyhexadecenoylcarnitine [cytosol] → 3-Hydroxyhexadecenoylcarnitine [extracellular space]
   Note: elevated C16:1OH in LCHAD and TFP deficiency

295. Production of Hexadecanedioylcarnitine
   L-Carnitine + Hexadecanedioyl Coenzyme A → CoA + Hexadecanedioic Acid Mono-L-Carnitine Ester  (cytosol)
   Genes: CPT1A or CPT1B or CPT1C
   Evidence: PMID 20173117

296. Transport of Hexadecanedioic Acid Mono-L-Carnitine Ester into Extra Cellular Space
   Hexadecanedioic Acid Mono-L-Carnitine Ester [cytosol] → Hexadecanedioic Acid Mono-L-Carnitine Ester [extracellular space]
   Note: elevated in reyes syndrome

297. Production of 3-Hydroxyhexadecanoylcarnitinec
   L-Carnitine + 3-Hydroxyhexadecanoyl Coenzyme A → CoA + 3-Hydroxyhexadecanoylcarnitine  (cytosol)
   Genes: CPT1A or CPT1B or CPT1C

298. Transport of 3-Hydroxyhexadecanoyl Carnitine into Extra Cellular Space
   3-Hydroxyhexadecanoylcarnitine [cytosol] → 3-Hydroxyhexadecanoylcarnitine [extracellular space]
   Note: elevated C16OH in LCHAD and TFP deficiency

299. Production of 3-Hydroxyoctadecenoylcarnitinec
   L-Carnitine + 3-Hydroxyoctadecenoyl Coenzyme A → CoA + 3-Hydroxy-Octadecenoyl Carnitine  (cytosol)
   Genes: CPT1A or CPT1B or CPT1C

300. Transport of 3-Hydroxy-Octadecenoyl Carnitine into Extra Cellular Space
   3-Hydroxy-Octadecenoyl Carnitine [cytosol] → 3-Hydroxy-Octadecenoyl Carnitine [extracellular space]
   Note: elevated in LCHAD and TFP deficiency.

301. Production of 3-Hydroxyoctadecanoylcarnitine
   L-Carnitine + (S)-3-Hydroxyoctadecanoyl Coenzyme A → CoA + 3-Hydroxyoctadecanoyl Carnitine  (cytosol)
   Genes: CPT1A or CPT1B or CPT1C
   Evidence: PMID 7977144

302. Transport of 3-Hydroxyoctadecanoyl Carnitine into Extra Cellular Space
   3-Hydroxyoctadecanoyl Carnitine [cytosol] → 3-Hydroxyoctadecanoyl Carnitine [extracellular space]
   Note: elevated in LCHAD and TFP deficiency.

303. Beta Oxidation of Long Chain Fatty Acid, EC 1.3.99.3
   6 H2O + 6 NAD+ + 6 CoA + 6 FAD + Myristoyl Coenzyme A → 6 H+ + 6 NADH + 7 Acetyl Coenzyme A + 6 FADH2  (mitochondrion)
   Genes: ACADS or ACADM
   Evidence: PMID 2565344
   Note: TV Other enzymes: 1.3.3.6, 4.2.1.74, 4.2.1.17, 1.1.1.35, 1.1.1.211

304. Trans-Tetradec-2-Enoyl Coenzyme A Reductase, EC 1.3.1.38
   NADP+ + Myristoyl Coenzyme A ⇌ H+ + NADPH + (2E)-Tetradecenoyl Coenzyme A  (mitochondrion)
   Genes: PECR or MECR
   Evidence: PMID 12654921

305. (S)-3-Hydroxytetradecanoyl Coenzyme A Hydro-Lyase, EC 4.2.1.17
   H2O + (2E)-Tetradecenoyl Coenzyme A → (S)-3-Hydroxytetradecanoyl Coenzyme A  (mitochondrion)
   Genes: HADHA and EHHADH and ECHS1
   Evidence: PMID 8012501, 8188243

306. (S)-3-Hydroxytetradecanoyl Coenzyme A:NAD+ Oxidoreductase, EC 1.1.1.35
   NAD+ + (S)-3-Hydroxytetradecanoyl Coenzyme A → H+ + NADH + 3-Oxotetradecanoyl Coenzyme A  (mitochondrion)
   Genes: HADHA and EHHADH and HADH
   Evidence: PMID 10231530, 10329704, 1550553, 1651711, 7150615, 8188243, 8687463, 9553139

307. Lauroyl Coenzyme A:Acetyl Coenzyme A C-Acyltransferase, EC 2.3.1.16
   CoA + 3-Oxotetradecanoyl Coenzyme A → Acetyl Coenzyme A + Lauroyl Coenzyme A  (mitochondrion)
   Genes: (ACAA2 and HADHB) or (HADHB and ACAA1)
   Evidence: PMID 1121274, 1679347, 3194209, 6378901, 8241273

308. Trans-Dodec-2-Enoyl Coenzyme A Reductase, EC 1.3.1.38
   NADP+ + Lauroyl Coenzyme A ⇌ H+ + NADPH + Trans-Dodec-2-Enoyl Coenzyme A  (mitochondrion)
   Genes: PECR or MECR
   Evidence: PMID 12654921

309. (S)-3-Hydroxydodecanoyl Coenzyme A Hydro-Lyase, EC 4.2.1.17
   (S)-3-Hydroxydodecanoyl Coenzyme A ⇌ H2O + Trans-Dodec-2-Enoyl Coenzyme A  (mitochondrion)
   Genes: HADHA and EHHADH and ECHS1
   Evidence: PMID 8012501, 8188243

310. Acyl-CoA Oxidase, EC 1.3.3.6
   Ubiquinone-10 + Lauroyl Coenzyme A → Ubiquinol-10 + Trans-Dodec-2-Enoyl Coenzyme A  (mitochondrion)
   Genes: ACOX3 or ACOX1
   Evidence: PMID 17603022, 1774065, 3597357, 6240978, 7876265

311. Fatty Acid Beta Oxidation (C12->C10), Mitochondrial
   H2O + NAD+ + CoA + FAD + Lauroyl Coenzyme A → H+ + NADH + Acetyl Coenzyme A + FADH2 + Decanoyl Coenzyme A (N-C10:0 Coenzyme A)  (mitochondrion)
   Genes: ACADM and ECHS1 and HADH and ACAA2
   Evidence: PMID 20195903, 20490924
   Note: mitochondrial beta oxidation.

312. Acyl-CoA Oxidase, EC 1.3.3.6
   Ubiquinone-10 + Decanoyl Coenzyme A (N-C10:0 Coenzyme A) → Ubiquinol-10 + Trans-Dec-2-Enoyl Coenzyme A  (mitochondrion)
   Genes: ACOX3 or ACOX1
   Evidence: PMID 17603022, 1774065, 3597357, 6240978, 7876265

313. Fatty Acid Beta Oxidation (C10->Ohc10), Mitochondrial
   H2O + FAD + Decanoyl Coenzyme A (N-C10:0 Coenzyme A) → FADH2 + (S)-3-Hydroxydecanoyl Coenzyme A  (mitochondrion)
   Genes: ACADM and ECHS1
   Evidence: PMID 1730577, 1912723, 7318031

314. Transport of (S)-3-Hydroxydecanoyl Coenzyme A from Mitochondria into the Cytosol
   (S)-3-Hydroxydecanoyl Coenzyme A [mitochondrion] → (S)-3-Hydroxydecanoyl Coenzyme A [cytosol]
   Genes: DBI
   Evidence: PMID 20511713, 11859412, 16908521, 8001684
   Note: acyl coA binding protein is localized in cytosol, nucelus, golgi, E.R., mitochondrial inter memebrane space. In mitochondria its released when the integrity of the organelle is compromised. It has wide role in lipid metabolism, also acts as a coA transporter between different cellular compartments. can transport accumulated acyl coAs from cutosol into mitochondria for beta oxidation or into cytosol for either transport into other compartemnts or for elliciting signalling cascades.

315. Fatty Acid Beta Oxidation (C10->C8), Mitochondrial
   H2O + NAD+ + CoA + FAD + Decanoyl Coenzyme A (N-C10:0 Coenzyme A) → H+ + NADH + Acetyl Coenzyme A + FADH2 + Octanoyl Coenzyme A (N-C8:0 Coenzyme A)  (mitochondrion)
   Genes: ACADM and ECHS1 and HADH and ACAA2
   Evidence: PMID 20195903, 20490924
   Note: mitochondrial beta oxidation.

316. Medium-Chain Acyl Coenzyme A Dehydrogenase, EC 1.3.8.7, 1.3.99.-
   FAD + Decanoyl Coenzyme A (N-C10:0 Coenzyme A) → FADH2 + Trans-Dec-2-Enoyl Coenzyme A  (mitochondrion)
   Genes: ACADM or ACAD9
   Evidence: PMID 13295225, 3597357

317. Fatty Acid Beta Oxidation (C12->Ohc12), Mitochondrial
   H2O + FAD + Lauroyl Coenzyme A → FADH2 + (S)-3-Hydroxydodecanoyl Coenzyme A  (mitochondrion)
   Genes: ACADM and ECHS1
   Evidence: PMID 1730577

318. Transport of (S)-3-Hydroxydodecanoyl Coenzyme A from Mitochondria into the Cytosol
   (S)-3-Hydroxydodecanoyl Coenzyme A [mitochondrion] → (S)-3-Hydroxydodecanoyl Coenzyme A [cytosol]
   Genes: DBI
   Evidence: PMID 20511713, 11859412, 16908521, 8001684
   Note: acyl coA binding protein is localized in cytosol, nucelus, golgi, E.R., mitochondrial inter memebrane space. In mitochondria its released when the integrity of the organelle is compromised. It has wide role in lipid metabolism, also acts as a coA transporter between different cellular compartments. can transport accumulated acyl coAs from cutosol into mitochondria for beta oxidation or into cytosol for either transport into other compartemnts or for elliciting signalling cascades.

319. Medium-Chain Acyl Coenzyme A Dehydrogenase, EC 1.3.8.7, 1.3.8.8, 1.3.8.9, 1.3.99.-
   FAD + Lauroyl Coenzyme A → FADH2 + Trans-Dodec-2-Enoyl Coenzyme A  (mitochondrion)
   Genes: ACADVL or ACADL or ACADM or ACAD9
   Evidence: PMID 13295225, 1540149

320. Transport of (S)-3-Hydroxytetradecanoyl Coenzyme A from Mitochondria into the Cytosol
   (S)-3-Hydroxytetradecanoyl Coenzyme A [mitochondrion] → (S)-3-Hydroxytetradecanoyl Coenzyme A [cytosol]
   Genes: DBI
   Evidence: PMID 20511713, 11859412, 16908521, 8001684
   Note: acyl coA binding protein is localized in cytosol, nucelus, golgi, E.R., mitochondrial inter memebrane space. In mitochondria its released when the integrity of the organelle is compromised. It has wide role in lipid metabolism, also acts as a coA transporter between different cellular compartments. can transport accumulated acyl coAs from cutosol into mitochondria for beta oxidation or into cytosol for either transport into other compartemnts or for elliciting signalling cascades.

321. Acyl-CoA Oxidase, EC 1.3.3.6
   Ubiquinone-10 + Myristoyl Coenzyme A → Ubiquinol-10 + (2E)-Tetradecenoyl Coenzyme A  (mitochondrion)
   Genes: ACOX3 or ACOX1
   Evidence: PMID 17603022, 1774065, 3597357, 6240978, 7876265

322. Fatty Acid Beta Oxidation (C14->C12), Mitochondrial
   H2O + NAD+ + CoA + FAD + Myristoyl Coenzyme A → H+ + NADH + Acetyl Coenzyme A + FADH2 + Lauroyl Coenzyme A  (mitochondrion)
   Genes: ACADVL and HADHA and HADHB
   Evidence: PMID 20195903, 20490924
   Note: mitochondrial beta oxidation.

323. Fatty Acid Beta Oxidation (C14->C14Oh), Mitochondrial
   H2O + FAD + Myristoyl Coenzyme A → FADH2 + (S)-3-Hydroxytetradecanoyl Coenzyme A  (mitochondrion)
   Genes: ACADVL and HADHA
   Evidence: PMID 11427448

324. Medium-Chain Acyl Coenzyme A Dehydrogenase, EC 1.3.8.7, 1.3.8.8, 1.3.8.9, 1.3.99.-
   FAD + Myristoyl Coenzyme A → FADH2 + (2E)-Tetradecenoyl Coenzyme A  (mitochondrion)
   Genes: ACADVL or ACADL or ACADM or ACAD9
   Evidence: PMID 13295225, 1540149

325. Beta Oxidation of Long Chain Fatty Acid (Odd Chain), EC 1.3.99.3
   6 H2O + 6 NAD+ + 6 CoA + 6 FAD + Pentadecanoyl Coenzyme A → 6 H+ + 6 NADH + 6 Acetyl Coenzyme A + Propanoyl Coenzyme A + 6 FADH2  (mitochondrion)
   Genes: ACADS or ACADM
   Evidence: PMID 2565344
   Note: by extension from even chain lumped FAO - should double-check stoich in future NJ

326. Fatty Acid Beta Oxidation (C15->C13), Mitochondrial
   H2O + NAD+ + CoA + FAD + Pentadecanoyl Coenzyme A → H+ + NADH + Acetyl Coenzyme A + FADH2 + Tridecanoyl Coenzyme A  (mitochondrion)
   Genes: ACADVL and HADHA and HADHB
   Note: mitochondrial beta oxidation of odd chain fatty acids.

327. Fatty Acid Beta Oxidation (C13->C11), Mitochondrial
   H2O + NAD+ + CoA + FAD + Tridecanoyl Coenzyme A → H+ + NADH + Acetyl Coenzyme A + FADH2 + Undecanoyl Coenzyme A  (mitochondrion)
   Genes: ACADVL and HADHA and HADHB
   Note: mitochondrial beta oxidation of odd chain fatty acids.

328. Fatty Acid Beta Oxidation (C11->C9), Mitochondrial
   H2O + NAD+ + CoA + FAD + Undecanoyl Coenzyme A → H+ + NADH + Acetyl Coenzyme A + FADH2 + Nonanoyl Coenzyme A  (mitochondrion)
   Genes: ACADM and ECHS1 and HADH and ACAA2
   Note: mitochondrial beta oxidation of odd chain fatty acids.

329. Fatty Acid Beta Oxidation (C9->C7), Mitochondrial
   H2O + NAD+ + CoA + FAD + Nonanoyl Coenzyme A → H+ + NADH + Acetyl Coenzyme A + FADH2 + Heptanoyl Coenzyme A  (mitochondrion)
   Genes: ACADM and ECHS1 and HADH and ACAA2
   Note: mitochondrial beta oxidation of odd chain fatty acids.

330. Fatty Acid Beta Oxidation (C7->C5), Mitochondrial
   H2O + NAD+ + CoA + FAD + Heptanoyl Coenzyme A → H+ + NADH + Acetyl Coenzyme A + FADH2 + Pentanoyl Coenzyme A  (mitochondrion)
   Genes: ACADM and ECHS1 and HADH and ACAA2
   Note: mitochondrial beta oxidation of odd chain fatty acids.

331. Fatty Acid Beta Oxidation (C5->C3), Mitochondrial
   H2O + NAD+ + CoA + FAD + Pentanoyl Coenzyme A → H+ + NADH + Acetyl Coenzyme A + Propanoyl Coenzyme A + FADH2  (mitochondrion)
   Genes: ACADS and ECHS1 and HADH and ACAA2
   Note: mitochondrial beta oxidation of odd chain fatty acids.

332. Medium-Chain Acyl Coenzyme A Dehydrogenase, EC 1.3.8.7, 1.3.8.8, 1.3.8.9, 1.3.99.-
   FAD + Pentadecanoyl Coenzyme A → FADH2 + (2E)-Pentadecenoyl Coenzyme A  (mitochondrion)
   Genes: ACADVL or ACADL or ACADM or ACAD9

333. Enoyl Coenzyme A Hydratase, EC 4.2.1.17
   H2O + (2E)-Pentadecenoyl Coenzyme A → 3-Hydroxypentadecanoyl Coenzyme A  (mitochondrion)
   Genes: HADHA or ECHS1

334. 3-Hydroxyacyl Coenzyme A Dehydrogenase, EC 1.1.1.35, 1.1.1.211
   NAD+ + 3-Hydroxypentadecanoyl Coenzyme A → H+ + NADH + 3-Oxopentadecanoyl Coenzyme A  (mitochondrion)
   Genes: HSD17B10 or HADHA or HADH

335. Acetyl Coenzyme A C-Acyltransferase, EC 2.3.1.16, 1.1.1.211
   CoA + 3-Oxopentadecanoyl Coenzyme A → Acetyl Coenzyme A + Tridecanoyl Coenzyme A  (mitochondrion)
   Genes: HADHA or HADHB or ACAA2

336. Medium-Chain Acyl Coenzyme A Dehydrogenase, EC 1.3.8.7, 1.3.8.8, 1.3.8.9, 1.3.99.-
   FAD + Tridecanoyl Coenzyme A → FADH2 + (2E)-Tridecenoyl Coenzyme A  (mitochondrion)
   Genes: ACADVL or ACADL or ACADM or ACAD9

337. Enoyl Coenzyme A Hydratase, EC 4.2.1.17
   H2O + (2E)-Tridecenoyl Coenzyme A → 3-Hydroxytridecanoyl Coenzyme A  (mitochondrion)
   Genes: HADHA or ECHS1

338. 3-Hydroxyacyl Coenzyme A Dehydrogenase, EC 1.1.1.35, 1.1.1.211
   NAD+ + 3-Hydroxytridecanoyl Coenzyme A → H+ + NADH + 3-Oxotridecanoyl Coenzyme A  (mitochondrion)
   Genes: HSD17B10 or HADHA or HADH

339. Acetyl Coenzyme A C-Acyltransferase, EC 2.3.1.16, 1.1.1.211
   CoA + 3-Oxotridecanoyl Coenzyme A → Acetyl Coenzyme A + Undecanoyl Coenzyme A  (mitochondrion)
   Genes: HADHA or HADHB or ACAA2

340. Medium-Chain Acyl Coenzyme A Dehydrogenase, EC 1.3.8.7, 1.3.99.-
   FAD + Undecanoyl Coenzyme A → FADH2 + (2E)-Undecenoyl Coenzyme A  (mitochondrion)
   Genes: ACADM or ACAD9

341. Enoyl Coenzyme A Hydratase, EC 4.2.1.17
   H2O + (2E)-Undecenoyl Coenzyme A → 3-Hydroxyundecanoyl Coenzyme A  (mitochondrion)
   Genes: HADHA or ECHS1

342. 3-Hydroxyacyl Coenzyme A Dehydrogenase, EC 1.1.1.35, 1.1.1.211
   NAD+ + 3-Hydroxyundecanoyl Coenzyme A → H+ + NADH + 3-Oxoundecanoyl Coenzyme A  (mitochondrion)
   Genes: HSD17B10 or HADHA or HADH

343. Acetyl Coenzyme A C-Acyltransferase, EC 2.3.1.16, 1.1.1.211
   CoA + 3-Oxoundecanoyl Coenzyme A → Acetyl Coenzyme A + Nonanoyl Coenzyme A  (mitochondrion)
   Genes: HADHA or HADHB or ACAA2

344. Medium-Chain Acyl Coenzyme A Dehydrogenase, EC 1.3.8.7, 1.3.99.-
   FAD + Nonanoyl Coenzyme A → FADH2 + (2E)-Nonenoyl Coenzyme A  (mitochondrion)
   Genes: ACADM or ACAD9

345. Enoyl Coenzyme A Hydratase, EC 4.2.1.17
   H2O + (2E)-Nonenoyl Coenzyme A → 3-Hydroxynonanoyl Coenzyme A  (mitochondrion)
   Genes: HADHA or ECHS1

346. 3-Hydroxyacyl Coenzyme A Dehydrogenase, EC 1.1.1.35, 1.1.1.211
   NAD+ + 3-Hydroxynonanoyl Coenzyme A → H+ + NADH + 3-Oxononanoyl Coenzyme A  (mitochondrion)
   Genes: HSD17B10 or HADHA or HADH

347. Acetyl Coenzyme A C-Acyltransferase, EC 2.3.1.16, 1.1.1.211
   CoA + 3-Oxononanoyl Coenzyme A → Acetyl Coenzyme A + Heptanoyl Coenzyme A  (mitochondrion)
   Genes: HADHA or HADHB or ACAA2

348. Medium-Chain Acyl Coenzyme A Dehydrogenase, EC 1.3.8.7, 1.3.99.-
   FAD + Heptanoyl Coenzyme A → FADH2 + (2E)-Heptenoyl Coenzyme A  (mitochondrion)
   Genes: ACADM or ACAD9

349. Enoyl Coenzyme A Hydratase, EC 4.2.1.17
   H2O + (2E)-Heptenoyl Coenzyme A → 3-Hydroxyheptanoyl Coenzyme A  (mitochondrion)
   Genes: HADHA or ECHS1

350. 3-Hydroxyacyl Coenzyme A Dehydrogenase, EC 1.1.1.35, 1.1.1.211
   NAD+ + 3-Hydroxyheptanoyl Coenzyme A → H+ + NADH + 3-Oxoheptanoyl Coenzyme A  (mitochondrion)
   Genes: HSD17B10 or HADHA or HADH

351. Acetyl Coenzyme A C-Acyltransferase, EC 2.3.1.16, 1.1.1.211
   CoA + 3-Oxoheptanoyl Coenzyme A → Acetyl Coenzyme A + Pentanoyl Coenzyme A  (mitochondrion)
   Genes: HADHA or HADHB or ACAA2

352. 2-Methyl-Branched-Chain-Enoyl Coenzyme A Reductase, EC 1.3.8.5
   FAD + Pentanoyl Coenzyme A → FADH2 + (2E)-Pentenoyl Coenzyme A  (mitochondrion)
   Genes: ACADSB

353. Enoyl Coenzyme A Hydratase, EC 4.2.1.17
   H2O + (2E)-Pentenoyl Coenzyme A → 3-Hydroxypentanoyl Coenzyme A  (mitochondrion)
   Genes: HADHA or ECHS1

354. 3-Hydroxyacyl Coenzyme A Dehydrogenase, EC 1.1.1.35, 1.1.1.211
   NAD+ + 3-Hydroxypentanoyl Coenzyme A → H+ + NADH + 3-Oxopentanoyl Coenzyme A  (mitochondrion)
   Genes: HSD17B10 or HADHA or HADH

355. Acetyl Coenzyme A C-Acyltransferase, EC 2.3.1.16, 1.1.1.211
   CoA + 3-Oxopentanoyl Coenzyme A → Acetyl Coenzyme A + Propanoyl Coenzyme A  (mitochondrion)
   Genes: HADHA or HADHB or ACAA2

356. Beta Oxidation of Fatty Acid, EC 4.2.1.74
   5 H2O + 5 NAD+ + 5 CoA + 2 FAD + Alpha-Linolenoyl Coenzyme A → 5 H+ + 5 NADH + 5 Acetyl Coenzyme A + 2 FADH2 + Octanoyl Coenzyme A (N-C8:0 Coenzyme A)  (mitochondrion)
   Genes: ACADM or ACADS
   Note: c18:3, n-3 -> c8:0 - 5 rounds of beta ox, lose 3 degrees of unsat - only 2 fad oxidized 4 step FAO lumped also includes EC 1.1.1.35, 1.1.1.211, 1.3.3.6, 4.2.1.17, 4.2.1.74 NJ

357. Fatty Acid Beta Oxidation (C18:3->C16:3), Mitochondrial
   H2O + NAD+ + CoA + FAD + Alpha-Linolenoyl Coenzyme A → H+ + NADH + Acetyl Coenzyme A + FADH2 + 7,10,13-Hexadecatrienoyl Coenzyme A  (mitochondrion)
   Genes: ACADVL and HADHA and HADHB
   Evidence: PMID 20195903, 20490924
   Note: mitochondrial beta oxidation

358. Fatty Acid Beta Oxidation (C16:3->C14:3), Mitochondrial
   H2O + NAD+ + CoA + FAD + 7,10,13-Hexadecatrienoyl Coenzyme A → H+ + NADH + Acetyl Coenzyme A + FADH2 + 5,8,11-Tetradecatrienoyl Coenzyme A  (mitochondrion)
   Genes: ACADVL and HADHA and HADHB
   Evidence: PMID 20195903, 20490924

359. Hydrolysis of 7, 10, 13-Hexadecatrienoylcoa to 7, 10, 13-Hexadecatrienoic Acid, EC 3.1.2.2
   H2O + 7,10,13-Hexadecatrienoyl Coenzyme A → H+ + CoA + (Z,Z,Z)-7,10,13-Hexadecatrienoic Acid  (mitochondrion)
   Genes: ACOT2 or ACOT7 or ACOT8 or ACOT13
   Evidence: PMID 11755680
   Note: Acyl-CoA thioesterases are a group of enzymes that catalyze the hydrolysis of acyl-CoAs to the free fatty acid and coenzyme A (CoASH), providing the potential to regulate intracellular levels of acyl-CoAs, free fatty acids and CoASH. These enzymes are localized in almost all cellular compartments such as endoplasmic reticulum, cytosol, mitochondrial and peroxisomes. Acyl-CoA thioesterases are highly regulated by peroxisome proliferator-activated receptors (PPARs), and other nutritional factors, which has led to the conclusion that they are involved in lipid metabolism. Cellular locations of th

360. Enoyl Coenzyme A Hydratase, EC 4.2.1.17, 1.1.1.35, 1.1.1.211, 1.3.8.7, 1.3.8.8, 1.3.8.9, 2.3.1.16
   8 H2O + 8 NAD+ + 8 CoA + 5 FAD + Alpha-Linolenoyl Coenzyme A → 8 H+ + 8 NADH + 9 Acetyl Coenzyme A + 5 FADH2  (mitochondrion)
   Genes: ACAA1 or HSD17B10 or ACADVL or HADHA or ACADL or ACADM or ECHS1 or HADHB or HADH or ACAA2 or ACAD9

361. Beta Oxidation of Long Chain Fatty Acid (Odd Chain), EC 1.3.99.3
   7 H2O + 7 NAD+ + 7 CoA + 7 FAD + Heptadecanoyl Coenzyme A → 7 H+ + 7 NADH + 7 Acetyl Coenzyme A + Propanoyl Coenzyme A + 7 FADH2  (mitochondrion)
   Genes: ACADM
   Evidence: PMID 2565344
   Note: by extension from even chain lumped FAO - should double-check stoich in future NJ

362. Fatty Acid Beta Oxidation (C17->C15), Mitochondrial
   H2O + NAD+ + CoA + FAD + Heptadecanoyl Coenzyme A → H+ + NADH + Acetyl Coenzyme A + FADH2 + Pentadecanoyl Coenzyme A  (mitochondrion)
   Genes: ACADVL and HADHA and HADHB
   Note: mitochondrial beta oxidation of odd chain fatty acids.after this it follows reaction no.80 untill the production of propanoyl coA,which after conversion to succinyl coA,enters TCA.

363. Dehydrogenation of Heptadecanoyl Coa, EC 1.3.8.8
   FAD + Heptadecanoyl Coenzyme A → FADH2 + Trans-Delta-2-Heptadecanoyl Coenzyme A  (mitochondrion)
   Genes: ACADL
   Note: beta oxidation of odd chain fatty acid by long chain acyl coA dehydrogenase

364. Hydrolysis of Heptadecenoyl Coa, EC 3.1.2.2
   H2O + Trans-Delta-2-Heptadecanoyl Coenzyme A → H+ + CoA + Trans-Delta-2-Heptadecanoic Acid  (mitochondrion)
   Genes: ACOT2 or ACOT7 or ACOT8 or ACOT13
   Evidence: PMID 11755680
   Note: Acyl-CoA thioesterases are a group of enzymes that catalyze the hydrolysis of acyl-CoAs to the free fatty acid and coenzyme A (CoASH), providing the potential to regulate intracellular levels of acyl-CoAs, free fatty acids and CoASH. These enzymes are localized in almost all cellular compartments such as endoplasmic reticulum, cytosol, mitochondrial and peroxisomes. Acyl-CoA thioesterases are highly regulated by peroxisome proliferator-activated receptors (PPARs), and other nutritional factors, which has led to the conclusion that they are involved in lipid metabolism. Cellular locations of th

365. Medium-Chain Acyl Coenzyme A Dehydrogenase, EC 1.3.8.7, 1.3.8.8, 1.3.8.9, 1.3.99.-
   FAD + Heptadecanoyl Coenzyme A → FADH2 + (2E)-Heptadecenoyl Coenzyme A  (mitochondrion)
   Genes: ACADVL or ACADL or ACADM or ACAD9

366. Enoyl Coenzyme A Hydratase, EC 4.2.1.17
   H2O + (2E)-Heptadecenoyl Coenzyme A → 3-Hydroxyheptadecanoyl Coenzyme A  (mitochondrion)
   Genes: HADHA or ECHS1

367. 3-Hydroxyacyl Coenzyme A Dehydrogenase, EC 1.1.1.35, 1.1.1.211
   NAD+ + 3-Hydroxyheptadecanoyl Coenzyme A → H+ + NADH + 3-Oxoheptadecanoyl Coenzyme A  (mitochondrion)
   Genes: HSD17B10 or HADHA or HADH

368. Acetyl Coenzyme A C-Acyltransferase, EC 2.3.1.16, 1.1.1.211
   CoA + 3-Oxoheptadecanoyl Coenzyme A → Acetyl Coenzyme A + Pentadecanoyl Coenzyme A  (mitochondrion)
   Genes: HADHA or HADHB or ACAA2

369. Beta Oxidation Fatty Acid, EC 4.2.1.74
   5 H2O + 5 NAD+ + 5 CoA + 4 FAD + (2E)-Octadecenoyl Coenzyme A → 5 H+ + 5 NADH + 5 Acetyl Coenzyme A + 4 FADH2 + Octanoyl Coenzyme A (N-C8:0 Coenzyme A)  (mitochondrion)
   Genes: ACADS or ACADM
   Note: _5 rounds of beta ox, 1 loss of degree of unsat -> 4 fad oxidized c18:1 -> c8:0 4 step FAO lumped for 2 rounds  also includes EC 1.1.1.35, 1.1.1.211, 1.3.3.6, 4.2.1.17, 4.2.1.74 NJ

370. Enoyl Coenzyme A Hydratase, EC 4.2.1.17
   H2O + (2E)-Octadecenoyl Coenzyme A → 3-Hydroxyoctadecanoyl Coenzyme A  (mitochondrion)
   Genes: HADHA or ECHS1

371. 3-Hydroxyacyl Coenzyme A Dehydrogenase, EC 1.1.1.35, 1.1.1.211
   NAD+ + 3-Hydroxyoctadecanoyl Coenzyme A → H+ + NADH + 3-Oxooctadecanoyl Coenzyme A  (mitochondrion)
   Genes: HSD17B10 or HADHA or HADH

372. Acetyl Coenzyme A C-Acyltransferase, EC 2.3.1.16, 1.1.1.211
   CoA + 3-Oxooctadecanoyl Coenzyme A → Acetyl Coenzyme A + Palmitoyl Coenzyme A (N-C16:0 Coenzyme A)  (mitochondrion)
   Genes: HADHA or HADHB or ACAA2

373. Beta Oxidation of Long Chain Fatty Acid, EC 1.3.99.3
   7 H2O + 7 NAD+ + 7 CoA + 7 FAD + Palmitoyl Coenzyme A (N-C16:0 Coenzyme A) → 7 H+ + 7 NADH + 8 Acetyl Coenzyme A + 7 FADH2  (mitochondrion)
   Genes: ACADM or ACADS
   Evidence: PMID 2565344, 3035565
   Note: TV Other enzymes: 1.3.3.6, 4.2.1.74, 4.2.1.17, 1.1.1.35, 1.1.1.211

374. Beta Oxidation of Long Chain Fatty Acid, EC 4.2.1.74
   4 H2O + 4 NAD+ + 4 CoA + 4 FAD + Palmitoyl Coenzyme A (N-C16:0 Coenzyme A) → 4 H+ + 4 NADH + 4 Acetyl Coenzyme A + 4 FADH2 + Octanoyl Coenzyme A (N-C8:0 Coenzyme A)  (mitochondrion)
   Genes: ACADS or ACADM
   Note: _4 rounds of beta ox c16:0 -> c8:0, 4 step FAO lumped for 2 rounds  also includes EC 1.1.1.35, 1.1.1.211, 1.3.3.6, 4.2.1.17, 4.2.1.74 NJ

375. Trans-Hexadec-2-Enoyl Coenzyme A Reductase, EC 1.3.1.38
   NADP+ + Palmitoyl Coenzyme A (N-C16:0 Coenzyme A) ⇌ H+ + NADPH + Trans-Hexadec-2-Enoyl Coenzyme A  (mitochondrion)
   Genes: PECR or MECR
   Evidence: PMID 12654921

376. Beta Oxidation Fatty Acid, EC 4.2.1.74
   4 H2O + 4 NAD+ + 4 CoA + 3 FAD + Trans-Hexadec-2-Enoyl Coenzyme A → 4 H+ + 4 NADH + 4 Acetyl Coenzyme A + 3 FADH2 + Octanoyl Coenzyme A (N-C8:0 Coenzyme A)  (mitochondrion)
   Genes: ACADM or ACADS
   Note: _4 rounds of beta ox, 1 loss of degree of unsat -> only 3 fad oxidized c16:1 -> c8:0 4 step FAO lumped for 2 rounds  also includes EC 1.1.1.35, 1.1.1.211, 1.3.3.6, 4.2.1.17, 4.2.1.74 NJ

377. Palmitoyl Coenzyme A:Oxygen 2-Oxidoreductase, EC 1.3.99.3
   Palmitoyl Coenzyme A (N-C16:0 Coenzyme A) + Ubiquinone-10 → Trans-Hexadec-2-Enoyl Coenzyme A + Ubiquinol-10  (mitochondrion)
   Genes: ACADVL or ACOX3 or ACADL or ACADM or ACOX1
   Evidence: PMID 17603022, 1774065, 3597357, 6240978, 7876265

378. Fatty Acid Beta Oxidation (C16->C14), Mitochondrial
   H2O + NAD+ + CoA + FAD + Palmitoyl Coenzyme A (N-C16:0 Coenzyme A) → H+ + NADH + Acetyl Coenzyme A + FADH2 + Myristoyl Coenzyme A  (mitochondrion)
   Genes: ACADVL and HADHA and HADHB
   Evidence: PMID 20195903, 20490924
   Note: mitochondrial beta oxidation

379. Fatty Acid Beta Oxidation (C16->C16Oh), Mitochondrial
   H2O + FAD + Palmitoyl Coenzyme A (N-C16:0 Coenzyme A) → FADH2 + 3-Hydroxyhexadecanoyl Coenzyme A  (mitochondrion)
   Genes: ACADVL and HADHA
   Evidence: PMID 9510849

380. Transport of 3-Hydroxyhexadecanoylcoa from Mitochondria into the Cytosol
   3-Hydroxyhexadecanoyl Coenzyme A [mitochondrion] → 3-Hydroxyhexadecanoyl Coenzyme A [cytosol]
   Genes: DBI
   Evidence: PMID 20511713, 11859412, 16908521, 8001684
   Note: acyl coA binding protein is localized in cytosol, nucelus, golgi, E.R., mitochondrial inter memebrane space. In mitochondria its released when the integrity of the organelle is compromised. It has wide role in lipid metabolism, also acts as a coA transporter between different cellular compartments. can transport accumulated acyl coAs from cutosol into mitochondria for beta oxidation or into cytosol for either transport into other compartemnts or for elliciting signalling cascades.

381. Medium-Chain Acyl Coenzyme A Dehydrogenase, EC 1.3.8.7, 1.3.8.8, 1.3.8.9, 1.3.99.-
   FAD + Palmitoyl Coenzyme A (N-C16:0 Coenzyme A) → FADH2 + Trans-Hexadec-2-Enoyl Coenzyme A  (mitochondrion)
   Genes: ACADVL or ACADL or ACADM or ACAD9
   Evidence: PMID 13295225, 1540149

382. Beta Oxidation Fatty Acid, EC 4.2.1.74
   5 H2O + 5 NAD+ + 5 CoA + 4 FAD + Octadecenoyl Coenzyme A (N-C18:1 Coenzyme A) → 5 H+ + 5 NADH + 5 Acetyl Coenzyme A + 4 FADH2 + Octanoyl Coenzyme A (N-C8:0 Coenzyme A)  (mitochondrion)
   Genes: ACADM or ACADS
   Note: _5 rounds of beta ox, 1 loss of degree of unsat -> 4 fad oxidized c18:1 -> c8:0 4 step FAO lumped for 2 rounds  also includes EC 1.1.1.35, 1.1.1.211, 1.3.3.6, 4.2.1.17, 4.2.1.74 NJ

383. Long-Chain-Acyl Coenzyme A Dehydrogenase, EC 2.3.1.86
   FAD + Octadecenoyl Coenzyme A (N-C18:1 Coenzyme A) → FADH2 + Trans,Cis-Octadeca-2,9-Dienoyl Coenzyme A  (mitochondrion)
   Genes: ACADL

384. Long-Chain-Acyl Coenzyme A Dehydrogenase, EC 2.3.1.86
   H2O + Trans,Cis-Octadeca-2,9-Dienoyl Coenzyme A → (S)-3-Hydroxyoleyleoyl Coenzyme A  (mitochondrion)
   Genes: HADHA and EHHADH and ECHS1

385. Long-Chain-Acyl Coenzyme A Dehydrogenase, EC 2.3.1.86
   NAD+ + (S)-3-Hydroxyoleyleoyl Coenzyme A → H+ + NADH + 3-Oxooleoyl Coenzyme A  (mitochondrion)
   Genes: (HSD17B10 and EHHADH and HSD17B4) or (HADH and EHHADH and HSD17B4)

386. Long-Chain-Acyl Coenzyme A Dehydrogenase, EC 2.3.1.86
   CoA + 3-Oxooleoyl Coenzyme A → Acetyl Coenzyme A + Palmitoleyl Coenzyme A  (mitochondrion)
   Genes: (ACAA2 and HADHB) or (HADHB and ACAA1)

387. Beta Oxidation Fatty Acid, EC 4.2.1.74
   4 H2O + 4 NAD+ + 4 CoA + 3 FAD + Palmitoleyl Coenzyme A → 4 H+ + 4 NADH + 4 Acetyl Coenzyme A + 3 FADH2 + Octanoyl Coenzyme A (N-C8:0 Coenzyme A)  (mitochondrion)
   Genes: ACADS or ACADM
   Note: _4 rounds of beta ox, 1 loss of degree of unsat -> only 3 fad oxidized c16:1 -> c8:0 4 step FAO lumped for 2 rounds  also includes EC 1.1.1.35, 1.1.1.211, 1.3.3.6, 4.2.1.17, 4.2.1.74 NJ

388. Fatty Acid Beta Oxidation (C16:1->C14:1), Mitochondrial
   H2O + NAD+ + CoA + FAD + Palmitoleyl Coenzyme A → H+ + NADH + Acetyl Coenzyme A + FADH2 + 7-Tetradecenoyl Coenzyme A  (mitochondrion)
   Genes: ACADVL and HADHA and HADHB
   Evidence: PMID 20195903, 20490924
   Note: mitochondrial beta oxidation

389. Fatty Acid Beta Oxidation (C14:1->C12:1), Mitochondrial
   H2O + NAD+ + CoA + FAD + 7-Tetradecenoyl Coenzyme A → H+ + NADH + Acetyl Coenzyme A + FADH2 + 5-Dodecenoyl Coenzyme A  (mitochondrion)
   Genes: ACADVL and HADHA and HADHB
   Evidence: PMID 20195903, 20490924
   Note: mitochondrial beta oxidation

390. Fatty Acid Beta Oxidation (C12:1->C10:1), Mitochondrial
   H2O + NAD+ + CoA + FAD + 5-Dodecenoyl Coenzyme A → H+ + NADH + Acetyl Coenzyme A + FADH2 + 3-Decenoyl Coenzyme A  (mitochondrion)
   Genes: ACADM and ECHS1 and HADH and ACAA2
   Evidence: PMID 20195903, 20490924
   Note: mitochondrial beta oxidation

391. Fatty Acid Beta Oxidation (C14:1->C14:1Oh), Mitochondrial
   H2O + FAD + 7-Tetradecenoyl Coenzyme A → FADH2 + 3-Hydroxy Tetradecenoyl-7 Coenzyme A  (mitochondrion)
   Genes: ACADVL and HADHA
   Evidence: PMID 21281499

392. Transport of 3-Hydroxytetradecenoyl Coenzyme A from Mitochondria into Cytosol
   3-Hydroxy Tetradecenoyl-7 Coenzyme A [mitochondrion] → 3-Hydroxy Tetradecenoyl-7 Coenzyme A [cytosol]
   Genes: DBI
   Evidence: PMID 20511713, 11859412, 16908521, 8001684
   Note: acyl coA binding protein is localized in cytosol, nucelus, golgi, E.R., mitochondrial inter memebrane space. In mitochondria its released when the integrity of the organelle is compromised. It has wide role in lipid metabolism, also acts as a coA transporter between different cellular compartments. can transport accumulated acyl coAs from cutosol into mitochondria for beta oxidation or into cytosol for either transport into other compartemnts or for elliciting signalling cascades.

393. Production of 3-Hydroxyhexadecenoylcoa
   H2O + FAD + Palmitoleyl Coenzyme A → FADH2 + 3-Hydroxyhexadecenoyl Coenzyme A  (mitochondrion)
   Genes: ACADVL and HADHA
   Evidence: PMID 9510849

394. Transport of 3-Hydroxyhexadecenoylcoa from Mitochondria into the Cytosol
   3-Hydroxyhexadecenoyl Coenzyme A [mitochondrion] → 3-Hydroxyhexadecenoyl Coenzyme A [cytosol]
   Genes: DBI
   Evidence: PMID 20511713, 11859412, 16908521, 8001684
   Note: acyl coA binding protein is localized in cytosol, nucelus, golgi, E.R., mitochondrial inter memebrane space. In mitochondria its released when the integrity of the organelle is compromised. It has wide role in lipid metabolism, also acts as a coA transporter between different cellular compartments. can transport accumulated acyl coAs from cutosol into mitochondria for beta oxidation or into cytosol for either transport into other compartemnts or for elliciting signalling cascades.

395. Acetyl Coenzyme A C-Acyltransferase, EC 2.3.1.16, 1.1.1.211
   CoA + 3-Oxooleoyl Coenzyme A → Acetyl Coenzyme A + 7Z-Hexadecenoyl Coenzyme A  (mitochondrion)
   Genes: HADHA or HADHB or ACAA2

396. Medium-Chain Acyl Coenzyme A Dehydrogenase, EC 1.3.8.7, 1.3.8.8, 1.3.8.9, 1.3.99.-
   FAD + 7Z-Hexadecenoyl Coenzyme A → FADH2 + Trans,Cis-Hexadeca-2,7-Dienoyl Coenzyme A  (mitochondrion)
   Genes: ACADVL or ACADL or ACADM or ACAD9
   Evidence: PMID 1047780, 8973539, 11135616

397. Enoyl Coenzyme A Hydratase, EC 4.2.1.17
   H2O + Trans,Cis-Hexadeca-2,7-Dienoyl Coenzyme A → (S)-3-Hydroxy-7-Hexadecenoyl Coenzyme A  (mitochondrion)
   Genes: HADHA or ECHS1
   Evidence: PMID 9920399, 10407780, 9568246, 7923814

398. 3-Hydroxyacyl Coenzyme A Dehydrogenase, EC 1.1.1.35, 1.1.1.211
   NAD+ + (S)-3-Hydroxy-7-Hexadecenoyl Coenzyme A → H+ + NADH + 3-Oxo-7-Hexadecenoyl Coenzyme A  (mitochondrion)
   Genes: HSD17B10 or HADHA or HADH
   Evidence: PMID 7923814, 8319713, 11427448, 9920399

399. Acetyl Coenzyme A C-Acyltransferase, EC 2.3.1.16, 1.1.1.211
   CoA + 3-Oxo-7-Hexadecenoyl Coenzyme A → Acetyl Coenzyme A + 5Z-Tetradecenoyl Coenzyme A  (mitochondrion)
   Genes: HADHA or HADHB or ACAA2
   Evidence: PMID 7923814, 9920399, 9568246

400. Medium-Chain Acyl Coenzyme A Dehydrogenase, EC 1.3.8.7, 1.3.8.8, 1.3.8.9, 1.3.99.-
   FAD + 5Z-Tetradecenoyl Coenzyme A → FADH2 + Trans,Cis-Myristo-2,5-Dienoyl Coenzyme A  (mitochondrion)
   Genes: ACADVL or ACADL or ACADM or ACAD9
   Evidence: PMID 1047780, 8973539, 11135616

401. Enoyl Coenzyme A Hydratase, EC 4.2.1.17
   H2O + Trans,Cis-Myristo-2,5-Dienoyl Coenzyme A → Cis-(3S)-Hydroxytetradec-5-Enoyl Coenzyme A  (mitochondrion)
   Genes: HADHA or ECHS1
   Evidence: PMID 9568246, 7923814, 9920399, 10407780

402. 3-Hydroxyacyl Coenzyme A Dehydrogenase, EC 1.1.1.35, 1.1.1.211
   NAD+ + Cis-(3S)-Hydroxytetradec-5-Enoyl Coenzyme A → H+ + NADH + 3-Oxomyrist-5-Enoyl Coenzyme A  (mitochondrion)
   Genes: HSD17B10 or HADHA or HADH
   Evidence: PMID 8319713, 11427448, 9920399, 7923814

403. Acetyl Coenzyme A C-Acyltransferase, EC 2.3.1.16, 1.1.1.211
   CoA + 3-Oxomyrist-5-Enoyl Coenzyme A → Acetyl Coenzyme A + Cis-Dodec-3-Enoyl Coenzyme A  (mitochondrion)
   Genes: HADHA or HADHB or ACAA2
   Evidence: PMID 9920399, 9568246, 7923814

404. Dodecenoyl-Coenzyme A Delta Isomerase, EC 5.3.3.8
   Cis-Dodec-3-Enoyl Coenzyme A → Trans-Dodec-2-Enoyl Coenzyme A  (mitochondrion)
   Genes: ECI1 or ECI2
   Evidence: PMID 15351645

405. Beta Oxidation of Long Chain Fatty Acid, EC 1.3.99.3
   H2O + NAD+ + CoA + FAD + Stearoyl Coenzyme A (N-C18:0 Coenzyme A) → H+ + NADH + Acetyl Coenzyme A + FADH2 + Palmitoyl Coenzyme A (N-C16:0 Coenzyme A)  (mitochondrion)
   Genes: ACADM or ACADM or ACADS or ACADS
   Evidence: PMID 2565344, 3035565
   Note: TV Other enzymes: 1.3.3.6, 4.2.1.74, 4.2.1.17, 1.1.1.35, 1.1.1.211

406. Fatty Acid Beta Oxidation (C18->C18Oh), Mitochondrial
   H2O + FAD + Stearoyl Coenzyme A (N-C18:0 Coenzyme A) → FADH2 + (S)-3-Hydroxyoctadecanoyl Coenzyme A  (mitochondrion)
   Genes: ACADVL and HADHA
   Evidence: PMID 11751554

407. Transport of (S)-3-Hydroxyoctadecanoyl Coenzyme A from Mitochondria into the Cytosol
   (S)-3-Hydroxyoctadecanoyl Coenzyme A [mitochondrion] → (S)-3-Hydroxyoctadecanoyl Coenzyme A [cytosol]
   Genes: DBI
   Evidence: PMID 20511713, 11859412, 16908521, 8001684
   Note: acyl coA binding protein is localized in cytosol, nucelus, golgi, E.R., mitochondrial inter memebrane space. In mitochondria its released when the integrity of the organelle is compromised. It has wide role in lipid metabolism, also acts as a coA transporter between different cellular compartments. can transport accumulated acyl coAs from cutosol into mitochondria for beta oxidation or into cytosol for either transport into other compartemnts or for elliciting signalling cascades.

408. Medium-Chain Acyl Coenzyme A Dehydrogenase, EC 1.3.8.7, 1.3.8.8, 1.3.8.9, 1.3.99.-
   FAD + Stearoyl Coenzyme A (N-C18:0 Coenzyme A) → FADH2 + (2E)-Octadecenoyl Coenzyme A  (mitochondrion)
   Genes: ACADVL or ACADL or ACADM or ACAD9

409. Medium-Chain Acyl Coenzyme A Dehydrogenase, EC 1.3.8.7, 1.3.8.8, 1.3.8.9, 1.3.99.-
   FAD + Arachidoyl Coenzyme A → FADH2 + (2E)-Eicosenoyl Coenzyme A  (mitochondrion)
   Genes: ACADVL or ACADL or ACADM or ACAD9

410. Enoyl Coenzyme A Hydratase, EC 4.2.1.17
   H2O + (2E)-Eicosenoyl Coenzyme A → 3-Hydroxyeicosanoyl Coenzyme A  (mitochondrion)
   Genes: HADHA or ECHS1

411. 3-Hydroxyacyl Coenzyme A Dehydrogenase, EC 1.1.1.35, 1.1.1.211
   NAD+ + 3-Hydroxyeicosanoyl Coenzyme A → H+ + NADH + 3-Oxoeicosanoyl Coenzyme A  (mitochondrion)
   Genes: HSD17B10 or HADHA or HADH

Subsystem: Fatty acid oxidation